One subsystem of LactisFULLWOGlycolysis (SystemsBioinformatics/ecmtool), a genome-scale metabolic model of an organism or community that the file does not name: 36 reactions and 35 genes.
The model file names no subsystems; reactions are grouped by the subsystem or pathway that their identifiers have in BiGG, VMH, KEGG or MetaCyc, so a group may be only a fragment of its pathway.

reaction | equation | compartment | EC | gene rule | PMID
Amylomaltase (maltotriose) | Maltose + Maltotriose -> D-Glucose + Maltotetraose | cytosol | 2.4.1.25 | llmg_1875 | - Closed in the default model.
Xylose isomerase | D-Glucose <-> D-Fructose | cytosol | 5.3.1.5 | LLMG_RS05100 | -
Hexokinase (D-fructose:ATP) | ATP + D-Fructose -> ADP + D-Fructose 6-phosphate + H+ | cytosol | 2.7.1.1, 2.7.1.4 | LLMG_RS05120 | -
Mannitol-1-phosphate 5-dehydrogenase | D-Mannitol 1-phosphate + Nicotinamide adenine dinucleotide <-> D-Fructose 6-phosphate + H+ + Nicotinamide adenine dinucleotide - reduced | cytosol | 1.1.1.17 | LLMG_RS00155 | - Closed in the default model.
Mannose-6-phosphate isomerase | D-Mannose 6-phosphate <-> D-Fructose 6-phosphate | cytosol | 5.3.1.8 | LLMG_RS08975 | - Closed in the default model.
Amylomaltase (maltotetraose) | Maltose + Maltotetraose -> D-Glucose + Maltopentaose | cytosol | 2.4.1.25 | llmg_1875 | - Closed in the default model.
Amylomaltase (maltopentaose) | Maltose + Maltopentaose -> D-Glucose + Maltohexaose | cytosol | 2.4.1.25 | llmg_1875 | - Closed in the default model.
Amylomaltase (maltohexaose) | Maltose + Maltohexaose -> D-Glucose + Maltoheptaose | cytosol | 2.4.1.25 | llmg_1875 | - Closed in the default model.
Arbutin 6-phosphate glucohydrolase | Arbutin 6-phosphate + H2O -> D-Glucose 6-phosphate + Hydroquinone | cytosol | 3.2.1.86 | LLMG_RS02245 or LLMG_RS07345 | - Closed in the default model.
Phosphoglucomutase | D-Glucose 1-phosphate <-> D-Glucose 6-phosphate | cytosol | 5.4.2.2, 5.4.2.8, 5.4.2.5 | LLMG_RS02290 | -
Alcohol dehydrogenase (glycerol) | D-Glyceraldehyde + H+ + Nicotinamide adenine dinucleotide - reduced <-> Glycerol + Nicotinamide adenine dinucleotide | cytosol | 1.1.1.72, 1.1.1.21 | LLMG_RS04865 | - Closed in the default model.
Glycerol kinase | ATP + Glycerol -> ADP + Glycerol 3-phosphate + H+ | cytosol | 2.7.1.30 | LLMG_RS05335 or LLMG_RS05580 | -
Glycerol-3-phosphate dehydrogenase (NADP) | Glycerol 3-phosphate + Nicotinamide adenine dinucleotide phosphate <-> Dihydroxyacetone phosphate + H+ + Nicotinamide adenine dinucleotide phosphate - reduced | cytosol | 1.1.1.94 | LLMG_RS05655 | -
Alkaline phosphatase | Dihydroxyacetone phosphate + H2O -> Dihydroxyacetone + Phosphate | cytosol | 3.1.3.2, 3.1.3.1 | LLMG_RS09290 | -
Dihydroxyacetone phosphotransferase | Dihydroxyacetone + Phosphoenolpyruvate -> Dihydroxyacetone phosphate + Pyruvate | cytosol | 2.7.1.121 | LLMG_RS01335 and LLMG_RS01350 and LLMG_RS01355 and LLMG_RS00670 and LLMG_RS00675 | -
N-acetylmannosamine 6-phosphate epimerase | N-Acetyl-D-mannosamine 6-phosphate -> N-Acetyl-D-glucosamine 6-phosphate | cytosol | 5.1.3.9 | LLMG_RS06665 | - Closed in the default model.
N-acetylglucosamine-6-phosphate deacetylase | N-Acetyl-D-glucosamine 6-phosphate + H2O -> Acetate + D-Glucosamine 6-phosphate | cytosol | 3.5.1.25 | LLMG_RS05670 | - Closed in the default model.
Glucosamine-6-phosphate deaminase | D-Glucosamine 6-phosphate + H2O -> D-Fructose 6-phosphate + Ammonium | cytosol | 3.5.99.6 | LLMG_RS04735 | -
Deoxyribokinase | ATP + Deoxyribose -> 2-Deoxy-D-ribose 5-phosphate + ADP + H+ | cytosol | 2.7.1.15 | LLMG_RS04050 | - Closed in the default model.
Deoxyribose-phosphate aldolase | 2-Deoxy-D-ribose 5-phosphate -> Acetaldehyde + Glyceraldehyde 3-phosphate | cytosol | 4.1.2.4 | LLMG_RS05390 | -
Phosphopentomutase 2 (deoxyribose) | 2-Deoxy-D-ribose 1-phosphate <-> 2-Deoxy-D-ribose 5-phosphate | cytosol | 5.4.2.7 | LLMG_RS08060 | -
Glucuronate isomerase (D-glucuronate) | D-Glucuronate <-> D-Fructuronate | cytosol | 5.3.1.12 | LLMG_RS04410 | - Closed in the default model.
Mannonate oxidoreductase | D-Mannonate + Nicotinamide adenine dinucleotide <-> D-Fructuronate + H+ + Nicotinamide adenine dinucleotide - reduced | cytosol | 1.1.1.57 | LLMG_RS04390 | - Closed in the default model.
Glucuronate isomerase (D-galacturonate) | D-Galacturonate <-> D-Tagaturonate | cytosol | 5.3.1.12 | LLMG_RS04410 | - Closed in the default model.
B-galactosidase | H2O + Lactose -> D-Galactose + D-Glucose | cytosol | 3.2.1.23, 3.2.1.108 | LLMG_RS07350 | - Closed in the default model.
Maltose O-acetyltransferase | Acetyl-CoA + Maltose -> Acetyl-maltose + Coenzyme A | cytosol | 2.3.1.79 | LLMG_RS03835 or LLMG_RS08595 | - Closed in the default model.
Phosphofructokinase | ATP + D-Tagatose 6-phosphate -> ADP + H+ + D-Tagatose 1,6-biphosphate | cytosol | 2.7.1.11, 2.7.1.144, 2.7.1.56 | LLMG_RS07905 | - Closed in the default model.
D-mannonate hydrolyase | D-Mannonate -> 2-Dehydro-3-deoxy-D-gluconate + H2O | cytosol | 4.2.1.8 | LLMG_RS04395 | - Closed in the default model.
Ribokinase | ATP + D-Ribose -> ADP + H+ + Alpha-D-Ribose 5-phosphate | cytosol | 2.7.1.15 | LLMG_RS04050 | -
Phosphopentomutase | Alpha-D-Ribose 1-phosphate <-> Alpha-D-Ribose 5-phosphate | cytosol | 5.4.2.7, 5.4.2.2 | LLMG_RS08060 | -
Sucrose hydrolyzing enzyme | H2O + Sucrose -> D-Fructose + D-Glucose | cytosol | 3.2.1.26, 3.2.1.10, 2.4.1.9, 2.4.1.10, 3.2.1.48, 3.2.1.20, 2.4.1.4 | LLMG_RS03845 | - Closed in the default model.
Trehalose-6-phosphate hydrolase | H2O + Alpha,alpha'-Trehalose 6-phosphate -> D-Glucose 6-phosphate + D-Glucose | cytosol | 3.2.1.93, 3.2.1.122 | LLMG_RS03830 | - Closed in the default model.
UDPglucose 4-epimerase | UDPglucose <-> UDPgalactose | cytosol | 5.1.3.2 | LLMG_RS11200 | -
Xylose isomerase | D-Xylose <-> D-Xylulose | cytosol | 5.3.1.5 | LLMG_RS05100 | - Closed in the default model.
Fructose-1-phosphate kinase | ATP + D-Fructose 1-phosphate -> ADP + D-Fructose 1,6-bisphosphate + H+ | cytosol | 2.7.1.56 | LLMG_RS07905 | - Closed in the default model.
6-phospho-beta-glucosidase | 6-Phospho-beta-D-glucosyl-(1,4)-D-glucose + H2O -> D-Glucose 6-phosphate + D-Glucose | cytosol | - | LLMG_RS02245 or LLMG_RS08735 | -

Genes: llmg_1875, LLMG_RS02245, LLMG_RS07345, LLMG_RS05670, LLMG_RS04865, LLMG_RS09290, LLMG_RS06665, LLMG_RS01335, LLMG_RS01350, LLMG_RS01355, LLMG_RS00670, LLMG_RS00675, LLMG_RS04050, LLMG_RS05390, LLMG_RS05120, LLMG_RS05655, LLMG_RS04735, LLMG_RS04410, LLMG_RS05335, LLMG_RS05580, LLMG_RS07350, LLMG_RS00155, LLMG_RS03835, LLMG_RS08595, LLMG_RS08975, LLMG_RS04390, LLMG_RS07905, LLMG_RS04395, LLMG_RS02290, LLMG_RS03845, LLMG_RS08060, LLMG_RS05100, LLMG_RS03830, LLMG_RS11200, LLMG_RS08735

Subsystem: Alternate Carbon Metabolism